A KEGG organism pathway
Organism: Halyomorpha halys (brown marmorated stink bug) (Eukaryotes > Animals > Insects > other Insecta) (part 5 of 9)
Projected from a reference pathway through KEGG orthologs, so not all of it need apply to this organism.

## Reaction sequence 71
5) Methyl farnesoate <=> Juvenile hormone III. Methyl farnesoate + [Reduced NADPH---hemoprotein reductase] + Oxygen <=> Juvenile hormone III + [Oxidized NADPH---hemoprotein reductase] + H2O (R08148, EC 1.14.14.127). Catalysed by methyl farnesoate epoxidase / farnesoate epoxidase: 106685080.
6) From the product of step 3: Farnesoic acid <=> Juvenile hormone III acid. Farnesoic acid + [Reduced NADPH---hemoprotein reductase] + Oxygen <=> Juvenile hormone III acid + [Oxidized NADPH---hemoprotein reductase] + H2O (R10925, EC 1.14.14.128). Catalysed by methyl farnesoate epoxidase / farnesoate epoxidase: 106685080.
7) Juvenile hormone III acid <=> Juvenile hormone III. Juvenile hormone III acid + S-Adenosyl-L-methionine <=> Juvenile hormone III + S-Adenosyl-L-homocysteine (R08151, EC 2.1.1.325). Catalysed by juvenile hormone-III synthase: 106677535, 106682685, 106691703.

## Reaction sequence 72 (genes listed for only part of it)
1) Keratan sulfate <=> (Gal)2 (GlcNAc)2 (S)3. Reaction R07805. No gene is listed for this step.
2) (Gal)2 (GlcNAc)2 (S)3 <=> (Gal)2 (GlcNAc)2 (S)2. Reaction R07806. No gene is listed for this step.
3) (Gal)2 (GlcNAc)2 (S)2 <=> (Gal)1 (GlcNAc)2 (S)2. G01977 + H2O <=> G13073 + D-Galactose (R07807, EC 3.2.1.23). Catalysed by beta-galactosidase: 106680287, 106680288.
4) (Gal)1 (GlcNAc)2 (S)2 <=> (Gal)1 (GlcNAc)2 (S)1. G13073 + H2O <=> G13074 + Sulfate (R07808, EC 3.1.6.14). Catalysed by N-acetylglucosamine-6-sulfatase: 106688741.
5) (Gal)1 (GlcNAc)2 (S)1 <=> (Gal)1 (GlcNAc)1 (S)1. G13074 + H2O <=> G01391 + N-Acetyl-D-glucosamine (R07809, EC 3.2.1.52). Catalysed by hexosaminidase: 106677711, Hexo1 (106684806), 106688309.
- Alternative to steps 4-5: (Gal)1 (GlcNAc)2 (S)2 <=> (Gal)1 (GlcNAc)1 (S)1. G13073 + H2O <=> G01391 + N-Acetyl-D-glucosamine 6-sulfate (R07810, EC 3.2.1.52). Catalysed by hexosaminidase: 106677711, Hexo1, 106688309.

## Reaction sequence 73
1) Octanoyl-[acp] <=> [Lipoyl-carrier protein E2]-N6-octanoyl-L-lysine. Octanoyl-[acp] + Lipoyl-carrier protein E2 <=> [Lipoyl-carrier protein E2]-N6-octanoyl-L-lysine + Acyl-carrier protein (R12427, EC 2.3.1.181). Catalysed by lipoyltransferase 1: Lipt1.
2) [Lipoyl-carrier protein E2]-N6-octanoyl-L-lysine <=> Enzyme N6-(dihydrolipoyl)lysine. [Lipoyl-carrier protein E2]-N6-octanoyl-L-lysine + [Fe-S] cluster scaffold protein carrying a [4Fe-4S]2+ cluster + 2 S-Adenosyl-L-methionine + 2 Reduced [2Fe-2S] ferredoxin + 8 H+ <=> Enzyme N6-(dihydrolipoyl)lysine + [Fe-S] cluster scaffold protein + 2 Hydrogen sulfide + 4 Fe2+ + 2 L-Methionine + 2 5'-Deoxyadenosine + 2 Oxidized [2Fe-2S] ferredoxin (R12423, EC 2.8.1.8). Catalysed by lipoyl synthase: Las.
3) From the substrate of step 1: Octanoyl-[acp] <=> [Glycine cleavage system H]-N6-octanoyl-L-lysine. Reaction R12428 (Lipt2), as in step 1 of reaction sequence 48.
4) [Glycine cleavage system H]-N6-octanoyl-L-lysine <=> Dihydrolipoylprotein. Reaction R12424 (Las), as in step 2 of reaction sequence 48.

## Reaction sequence 74 (genes listed for only part of it)
1) L-Tyrosine <=> 3,4-Dihydroxy-L-phenylalanine. L-Tyrosine + Oxygen <=> 3,4-Dihydroxy-L-phenylalanine + H2O (R00731, EC 1.14.18.1). Catalysed by tyrosinase: 106681249. Alternatively: Tetrahydrobiopterin + L-Tyrosine + Oxygen <=> 3,4-Dihydroxy-L-phenylalanine + Dihydrobiopterin + H2O (R01815, EC 1.14.16.2). Catalysed by tyrosine 3-monooxygenase: ple (106690021).
2) 3,4-Dihydroxy-L-phenylalanine <=> Dopamine. 3,4-Dihydroxy-L-phenylalanine <=> Dopamine + CO2 (R02080, EC 4.1.1.28). Catalysed by aromatic-L-amino-acid/L-tryptophan decarboxylase: 106680218, Ddc (106684633).
3) Dopamine <=> L-Noradrenaline. Reaction R02535. No gene is listed for this step.
4) L-Noradrenaline <=> L-Adrenaline. Reaction R02533. No gene is listed for this step.

## Reaction sequence 75 (genes listed for only part of it)
1) Dermatan sulfate <=> (GalNAc)2 (GlcA)1 (LIdoA)1 (S)3. Reaction R07820. No gene is listed for this step.
2) (GalNAc)2 (GlcA)1 (LIdoA)1 (S)3 <=> (GalNAc)2 (GlcA)1 (LIdoA)1 (S)2. G13041 + H2O <=> G13042 + Sulfate (R07821, EC 3.1.6.13). Catalysed by iduronate 2-sulfatase: Ids.
3) (GalNAc)2 (GlcA)1 (LIdoA)1 (S)2 <=> (GalNAc)2 (GlcA)1 (S)2. G13042 + H2O <=> G12336 + L-Iduronic acid (R07822, EC 3.2.1.76). Catalysed by L-iduronidase: Idua.
4) (GalNAc)2 (GlcA)1 (S)2 <=> (GalNAc)2 (GlcA)1 (S)1. Reaction R07823. No gene is listed for this step.
5) (GalNAc)2 (GlcA)1 (S)1 <=> DWA-2. G13043 + H2O <=> DWA-2 + N-Acetylgalactosamine (R07824, EC 3.2.1.35). Catalysed by hyaluronoglucosaminidase: 106692488.

## Reaction sequence 76 (genes listed for only part of it)
1) D-Glucose 1-phosphate <=> UDP-glucose. Reaction R00289 (UGP), as in step 3 of reaction sequence 46.
2) UDP-glucose <=> Amylose. UDP-glucose + Amylose <=> UDP + Amylose (R00292, EC 2.4.1.11). Catalysed by glycogen synthase: GlyS (106683243).
3) From the substrate of step 1: D-Glucose 1-phosphate <=> ADP-glucose. Reaction R00948. No gene is listed for this step.
4) ADP-glucose <=> Amylose. Reaction R02421. No gene is listed for this step.
5) Amylose <=> Starch (R02110, EC 2.4.1.18). Catalysed by 1,4-alpha-glucan branching enzyme: AGBE (106687502).

## Reaction sequence 77 (genes listed for only part of it)
1) 1D-myo-Inositol 1,3,4,5-tetrakisphosphate <=> 1D-myo-Inositol 1,3,4-trisphosphate. 1D-myo-Inositol 1,3,4,5-tetrakisphosphate + H2O <=> 1D-myo-Inositol 1,3,4-trisphosphate + Orthophosphate (R03430, EC 3.1.3.56). Catalysed by inositol polyphosphate 5-phosphatase INPP5A: 5PtaseI (106685863); inositol polyphosphate 5-phosphatase INPP5J/K: 106682244, 106685973.
2) 1D-myo-Inositol 1,3,4-trisphosphate <=> D-myo-Inositol 3,4-bisphosphate. 1D-myo-Inositol 1,3,4-trisphosphate + H2O <=> D-myo-Inositol 3,4-bisphosphate + Orthophosphate (R03427, EC 3.1.3.57). Catalysed by inositol polyphosphate 1-phosphatase: Ipp (106691324).
3) D-myo-Inositol 3,4-bisphosphate <=> 1D-myo-Inositol 3-phosphate. Reaction R04372. No gene is listed for this step.
4) 1D-myo-Inositol 3-phosphate <=> myo-Inositol. Reaction R01187. No gene is listed for this step.

## Reaction sequence 78 (genes listed for only part of it)
1) L-Tryptophan <=> 5-Hydroxy-L-tryptophan. Tetrahydrobiopterin + L-Tryptophan + Oxygen <=> 5-Hydroxy-L-tryptophan + Dihydrobiopterin + H2O (R01814, EC 1.14.16.4). Catalysed by tryptophan 5-monooxygenase: Trhn (106682080).
2) 5-Hydroxy-L-tryptophan <=> Serotonin. 5-Hydroxy-L-tryptophan <=> Serotonin + CO2 (R02701, EC 4.1.1.28). Catalysed by aromatic-L-amino-acid/L-tryptophan decarboxylase: 106680218, Ddc.
3) Serotonin <=> N-Acetylserotonin. Reaction R02911. No gene is listed for this step.
4) N-Acetylserotonin <=> Melatonin. Reaction R03130. No gene is listed for this step.

## Reaction sequence 79 (genes listed for only part of it)
1) N-Acylsphingosine <=> Galactosylceramide. Reaction R01500. No gene is listed for this step.
2) Galactosylceramide <=> Sulfatide. 3'-Phosphoadenylyl sulfate + Galactosylceramide <=> Adenosine 3',5'-bisphosphate + Sulfatide (R04017, EC 2.8.2.11). Catalysed by galactosylceramide sulfotransferase: 106692092.
3) New starting compound: 1-Alkyl-2-acylglycerol <=> Galactosyl-1-alkyl-2-acylglycerol. Reaction R10804. No gene is listed for this step.
4) Galactosyl-1-alkyl-2-acylglycerol <=> Seminolipid. 3'-Phosphoadenylyl sulfate + Galactosyl-1-alkyl-2-acylglycerol <=> Adenosine 3',5'-bisphosphate + Seminolipid (R10805, EC 2.8.2.11). Catalysed by galactosylceramide sulfotransferase: 106692092.

## Reaction sequence 80 (genes listed for only part of it)
1) Choline <=> Choline phosphate. ATP + Choline <=> ADP + Choline phosphate (R01021, EC 2.7.1.32). Catalysed by choline/ethanolamine kinase: 106684266.
2) Choline phosphate <=> CDP-choline. CTP + Choline phosphate <=> Diphosphate + CDP-choline (R01890, EC 2.7.7.15). Catalysed by choline-phosphate cytidylyltransferase: 106683780.
3) CDP-choline <=> Phosphatidylcholine. Reaction R01321. No gene is listed for this step.

## Reaction sequence 81 (genes listed for only part of it)
1) Phosphatidate <=> CDP-diacylglycerol. CTP + Phosphatidate <=> Diphosphate + CDP-diacylglycerol (R01799, EC 2.7.7.41). Catalysed by phosphatidate cytidylyltransferase: Cds (106688497).
2) CDP-diacylglycerol <=> Phosphatidylserine. Reaction R01800. No gene is listed for this step.
3) Phosphatidylserine <=> Phosphatidylethanolamine. Phosphatidylserine <=> Phosphatidylethanolamine + CO2 (R02055, EC 4.1.1.65). Catalysed by phosphatidylserine decarboxylase: Pisd (106689502).

## Further reactions
- (25R)-3alpha,7alpha,12alpha-Trihydroxy-5beta-cholestan-26-oyl-CoA <=> (25S)-3alpha,7alpha,12alpha-Trihydroxy-5beta-cholestan-26-oyl-CoA (R08734, EC 5.1.99.4). Catalysed by alpha-methylacyl-CoA racemase: Amacr (106687531).
- (25R)-3alpha,7alpha-Dihydroxy-5beta-cholestanoyl-CoA <=> (25S)-3alpha,7alpha-Dihydroxy-5beta-cholestanoyl-CoA (R08739, EC 5.1.99.4). Catalysed by alpha-methylacyl-CoA racemase: Amacr.
- 4,4-Dimethyl-5alpha-cholesta-8,14,24-trien-3beta-ol <=> 14-Demethyllanosterol. 14-Demethyllanosterol + NADP+ <=> 4,4-Dimethyl-5alpha-cholesta-8,14,24-trien-3beta-ol + NADPH + H+ (R05639, EC 1.3.1.70). Catalysed by Delta14-sterol reductase (lamin-B receptor): 106685424.
- OPC8-CoA <=> trans-2-Enoyl-OPC8-CoA. OPC8-CoA + FAD <=> trans-2-Enoyl-OPC8-CoA + FADH2 (R07888, EC 1.3.3.6). Catalysed by acyl-CoA oxidase: 106685157, ACOX1, 106690388.
- OPC6-CoA <=> trans-2-Enoyl-OPC6-CoA. OPC6-CoA + FAD <=> trans-2-Enoyl-OPC6-CoA + FADH2 (R07892, EC 1.3.3.6). Catalysed by acyl-CoA oxidase: 106685157, ACOX1, 106690388.
- OPC4-CoA <=> trans-2-Enoyl-OPC4-CoA. OPC4-CoA + FAD <=> trans-2-Enoyl-OPC4-CoA + FADH2 (R07896, EC 1.3.3.6). Catalysed by acyl-CoA oxidase: 106685157, ACOX1, 106690388.
- Pyruvate <=> Oxaloacetate. ATP + Pyruvate + HCO3- <=> ADP + Orthophosphate + Oxaloacetate (R00344, EC 6.4.1.1). Catalysed by pyruvate carboxylase: PCB (106680338).
- Citrate <=> Acetyl-CoA. ATP + Citrate + CoA <=> ADP + Orthophosphate + Acetyl-CoA + Oxaloacetate (R00352, EC 2.3.3.8). Catalysed by ATP citrate (pro-S)-lyase: ATPCL (106689183).
- 2-Oxoglutarate <=> L-Glutamate. L-Glutamate + NADP+ + H2O <=> 2-Oxoglutarate + Ammonia + NADPH + H+ (R00248, EC 1.4.1.3). Catalysed by glutamate dehydrogenase (NAD(P)+): 106677619, Gdh (106689286).
- D-Erythrose 4-phosphate + Glycerone phosphate <=> Sedoheptulose 1,7-bisphosphate. Sedoheptulose 1,7-bisphosphate <=> Glycerone phosphate + D-Erythrose 4-phosphate (R01829, EC 4.1.2.13). Catalysed by fructose-bisphosphate aldolase, class I: Ald1, 106688151, 106690996, 106691417.
- 3-Methyl-2-oxobutanoic acid <=> L-Valine. L-Valine + 2-Oxoglutarate <=> 3-Methyl-2-oxobutanoic acid + L-Glutamate (R01214, EC 2.6.1.42). Catalysed by branched-chain amino acid aminotransferase: Bcat.
- (S)-3-Methyl-2-oxopentanoic acid <=> L-Isoleucine. L-Isoleucine + 2-Oxoglutarate <=> (S)-3-Methyl-2-oxopentanoic acid + L-Glutamate (R02199, EC 2.6.1.42). Catalysed by branched-chain amino acid aminotransferase: Bcat.
- D-Glycerate <=> 2-Phospho-D-glycerate. D-Glycerate + ATP <=> 2-Phospho-D-glycerate + ADP (R08572, EC 2.7.1.165). Catalysed by glycerate 2-kinase: 106678743.
- alpha-D-Glucose 6-phosphate <=> beta-D-Glucose 6-phosphate (R02739, EC 5.1.3.15, 5.3.1.9). Catalysed by glucose-6-phosphate 1-epimerase: 106681830, 106681831, 106688415; glucose-6-phosphate isomerase: Pgi.
- Malonyl-[acp] methyl ester <=> 3-Ketoglutaryl-[acp] methyl ester. Malonyl-[acp] methyl ester + Malonyl-[acyl-carrier protein] <=> 3-Ketoglutaryl-[acp] methyl ester + CO2 + Acyl-carrier protein (R10115, EC 2.3.1.179). Catalysed by 3-oxoacyl-[acyl-carrier-protein] synthase II: 106678385.
- Glutaryl-[acp] methyl ester <=> 3-Ketopimeloyl-[acp] methyl ester. Glutaryl-[acp] methyl ester + Malonyl-[acyl-carrier protein] <=> 3-Ketopimeloyl-[acp] methyl ester + CO2 + Acyl-carrier protein (R10119, EC 2.3.1.179). Catalysed by 3-oxoacyl-[acyl-carrier-protein] synthase II: 106678385.
- Uridine <=> alpha-D-Ribose 1-phosphate. Uridine + Orthophosphate <=> Uracil + alpha-D-Ribose 1-phosphate (R01876, EC 2.4.2.3). Catalysed by uridine phosphorylase: 106683363.
- Riboflavin <=> FMN. ATP + Riboflavin <=> ADP + FMN (R00549, EC 2.7.1.26). Catalysed by riboflavin kinase: Rfk (106680468).
- FMN <=> FAD. ATP + FMN <=> Diphosphate + FAD (R00161, EC 2.7.7.2). Catalysed by FAD synthetase: 106679316.
- 5-Methoxy-2-methyl-3-(all-trans-polyprenyl)benzene-1,4-diol <=> 3-Demethylubiquinol. 5-Methoxy-2-methyl-3-(all-trans-polyprenyl)benzene-1,4-diol + Reduced acceptor + Oxygen <=> 3-Demethylubiquinol + Acceptor + H2O (R12067, EC 1.14.99.60). Catalysed by 3-demethoxyubiquinol 3-hydroxylase: Coq7.
- L-Cystathionine <=> L-Homocysteine. L-Cystathionine + H2O <=> L-Homocysteine + Ammonia + Pyruvate (R01286, EC 4.4.1.13). Catalysed by kynurenine---oxoglutarate transaminase / cysteine-S-conjugate beta-lyase / glutamine---phenylpyruvate transaminase: 106690538, 106690539.
- (GlcNAc)3 (Man)5 (Asn)1 <=> (GlcNAc)3 (Man)3 (Asn)1. G00013 + 2 H2O <=> G00014 + 2 alpha-D-Mannose (R05984, EC 3.2.1.114). Catalysed by alpha-mannosidase II: 106677705, 106677835.
- (GlcNAc)3 (Man)3 (Asn)1 <=> (GlcNAc)4 (Man)3 (Asn)1. UDP-N-acetyl-D-glucosamine + G00014 <=> UDP + G00015 (R05985, EC 2.4.1.143). Catalysed by alpha-1,6-mannosyl-glycoprotein beta-1,2-N-acetylglucosaminyltransferase: 106677707, 106687803.
- (GlcNAc)4 (Man)3 (Asn)1 <=> (GlcNAc)5 (Man)3 (Asn)1. UDP-N-acetyl-D-glucosamine + G00015 <=> UDP + G00020 (R05987, EC 2.4.1.145). Catalysed by alpha-1,3-mannosylglycoprotein beta-1,4-N-acetylglucosaminyltransferase A/B: Mgat4a (106686850).
- (GlcNAc)4 (Man)3 (Asn)1 <=> Core fucose. GDP-L-fucose + G00015 <=> GDP + Core fucose (R05988, EC 2.4.1.68). Catalysed by glycoprotein 6-alpha-L-fucosyltransferase: FucT6 (106689099).
- 5-Carboxy-2-pentenoyl-CoA <=> (3S)-3-Hydroxyadipyl-CoA. 5-Carboxy-2-pentenoyl-CoA + H2O <=> (3S)-3-Hydroxyadipyl-CoA (R06942, EC 4.2.1.17). Catalysed by enoyl-CoA hydratase: 106683503, 106683511; enoyl-CoA hydratase / long-chain 3-hydroxyacyl-CoA dehydrogenase: Mtpalpha.
- (3S)-3-Hydroxyadipyl-CoA <=> 3-Oxoadipyl-CoA. (3S)-3-Hydroxyadipyl-CoA + NAD+ <=> 3-Oxoadipyl-CoA + NADH + H+ (R06941, EC 1.1.1.35). Catalysed by 3-hydroxyacyl-CoA dehydrogenase: 106677832, 106684334, 106684335.
- D-Fructose 6-phosphate <=> D-Mannose 6-phosphate. D-Mannose 6-phosphate <=> D-Fructose 6-phosphate (R00772, EC 5.3.1.8). Catalysed by mannose-6-phosphate isomerase: 106680669, 106686100, 106686101, 106686103, 106686106, 106687461.
- Oxaloacetate <=> L-Aspartate. L-Aspartate + 2-Oxoglutarate <=> Oxaloacetate + L-Glutamate (R00355, EC 2.6.1.1). Catalysed by aspartate aminotransferase, cytoplasmic: 106682231, Got1; aspartate aminotransferase, mitochondrial: Got2.
- Pyruvate <=> L-Alanine. L-Alanine + 2-Oxoglutarate <=> Pyruvate + L-Glutamate (R00258, EC 2.6.1.2). Catalysed by alanine transaminase: 106677626, 106677679, 106677680.
- Glycine <=> 5-Aminolevulinate. Succinyl-CoA + Glycine <=> 5-Aminolevulinate + CoA + CO2 (R00830, EC 2.3.1.37). Catalysed by 5-aminolevulinate synthase: Alas (106680881).
- 7,8-Dihydroneopterin 3'-triphosphate <=> 6-Carboxy-5,6,7,8-tetrahydropterin. 7,8-Dihydroneopterin 3'-triphosphate + H2O <=> 6-Carboxy-5,6,7,8-tetrahydropterin + Acetaldehyde + Triphosphate (R09959, EC 4.1.2.50). Catalysed by 6-pyruvoyltetrahydropterin/6-carboxytetrahydropterin synthase: purple.
- Acetate <=> Acetyl-CoA. ATP + Acetate + CoA <=> AMP + Diphosphate + Acetyl-CoA (R00235, EC 6.2.1.1). Catalysed by acetyl-CoA synthetase: AcCoAS (106682087).
- L-Gulonate <=> L-Gulono-1,4-lactone. L-Gulono-1,4-lactone + H2O <=> L-Gulonate (R02933, EC 3.1.1.17). Catalysed by gluconolactonase: 106678165.
- 2-Oxo-3-hydroxy-4-phosphobutanoate <=> O-Phospho-4-hydroxy-L-threonine. O-Phospho-4-hydroxy-L-threonine + 2-Oxoglutarate <=> 2-Oxo-3-hydroxy-4-phosphobutanoate + L-Glutamate (R05085, EC 2.6.1.52). Catalysed by phosphoserine aminotransferase: 106680908.
- Thiamin monophosphate <=> Thiamine. Thiamin monophosphate + H2O <=> Thiamine + Orthophosphate (R02135, EC 3.1.3.1, 3.1.3.2). Catalysed by alkaline phosphatase: 106678605, 106679179, 106679183, 106679188, 106679189, 106679190, 106679195, 106687000, 106689484; low molecular weight phosphotyrosine protein phosphatase: 106684451.
- L-Tryptophan <=> Tryptamine. L-Tryptophan <=> Tryptamine + CO2 (R00685, EC 4.1.1.105, 4.1.1.28). Catalysed by aromatic-L-amino-acid/L-tryptophan decarboxylase: 106680218, Ddc.
- [Protein]-L-serine + UDP-N-acetyl-D-galactosamine <=> Tn antigen. UDP-N-acetyl-D-galactosamine + [Protein]-L-serine <=> UDP + Tn antigen (R05907, EC 2.4.1.41). Catalysed by polypeptide N-acetylgalactosaminyltransferase: Pgant2 (106680433), Pgant7 (106681016), Pgant1 (106684926), 106686488, Pgant35A (106687345), Pgant5 (106689424), 106689425, 106691659.
- Urate <=> 5-Hydroxyisourate. Urate + Oxygen + H2O <=> 5-Hydroxyisourate + Hydrogen peroxide (R02106, EC 1.7.3.3). Catalysed by urate oxidase: Uro (106687253).
- 5-Hydroxyisourate <=> 5-Hydroxy-2-oxo-4-ureido-2,5-dihydro-1H-imidazole-5-carboxylate. 5-Hydroxyisourate + H2O <=> 5-Hydroxy-2-oxo-4-ureido-2,5-dihydro-1H-imidazole-5-carboxylate (R06601, EC 3.5.2.17). Catalysed by 5-hydroxyisourate hydrolase: 106689687.
- L-Threonine <=> 2-Oxobutanoate. L-Threonine <=> 2-Oxobutanoate + Ammonia (R00996, EC 4.3.1.19). Catalysed by threonine dehydratase: Srr (106681826).
- L-Cystathionine <=> L-Cysteine. L-Cystathionine + H2O <=> L-Cysteine + Ammonia + 2-Oxobutanoate (R01001, EC 4.4.1.1). Catalysed by cystathionine gamma-lyase: 106688270, 106688342, 106688422, 106688426, 106688427, 106690851, 106690853.
- N-Acetyl-D-mannosamine 6-phosphate <=> N-Acetylneuraminate 9-phosphate. N-Acetylneuraminate 9-phosphate + Orthophosphate <=> N-Acetyl-D-mannosamine 6-phosphate + Phosphoenolpyruvate + H2O (R04435, EC 2.5.1.56, 2.5.1.57). Catalysed by sialic acid synthase: NANS (106681070).
- N-Acetylneuraminate <=> CMP-N-acetylneuraminate. CTP + N-Acetylneuraminate <=> Diphosphate + CMP-N-acetylneuraminate (R01117, EC 2.7.7.43). Catalysed by N-acylneuraminate/3-deoxy-D-glycero-D-galacto-nononate cytidylyltransferase: Csas (106687600).
- L-Tyrosine <=> Tyramine. L-Tyrosine <=> Tyramine + CO2 (R00736, EC 4.1.1.28). Catalysed by aromatic-L-amino-acid/L-tryptophan decarboxylase: 106680218, Ddc.
- Ammonia <=> L-Glutamine. ATP + L-Glutamate + Ammonia <=> ADP + Orthophosphate + L-Glutamine (R00253, EC 6.3.1.2). Catalysed by glutamine synthetase: Gs2 (106692882).
- (2R)-3-Sulfolactate <=> 3-Sulfopyruvate. (2R)-3-Sulfolactate + NAD+ <=> 3-Sulfopyruvate + NADH + H+ (R07136, EC 1.1.1.37). Catalysed by malate dehydrogenase: Mdh1; malate dehydrogenase: 106684822, 106686802, 106686979, 106687815, Mdh2.
- N-Acetylornithine <=> L-Ornithine. N-Acetylornithine + H2O <=> Acetate + L-Ornithine (R00669, EC 3.5.1.14). Catalysed by aminoacylase: 106692625.
- L-Aspartate <=> beta-Alanine. L-Aspartate <=> beta-Alanine + CO2 (R00489, EC 4.1.1.11, 4.1.1.15). Catalysed by glutamate decarboxylase: Gad1; sulfinoalanine decarboxylase / aspartate 1-decarboxylase: 106691111.
- Acetoacetate <=> (R)-3-Hydroxybutanoate. (R)-3-Hydroxybutanoate + NAD+ <=> Acetoacetate + NADH + H+ (R01361, EC 1.1.1.30). Catalysed by 3-hydroxybutyrate dehydrogenase: 106684354.
- L-Serine <=> Pyruvate. L-Serine <=> Pyruvate + Ammonia (R00220, EC 4.3.1.19). Catalysed by threonine dehydratase: Srr.
- Spermine <=> 3-Aminopropanal. Spermine + Oxygen + H2O <=> Spermidine + 3-Aminopropanal + Hydrogen peroxide (R09076, EC 1.5.3.16). Catalysed by spermine oxidase: 106692563.
- 3-Aminopropanal <=> beta-Alanine. 3-Aminopropanal + NAD+ + H2O <=> beta-Alanine + NADH + H+ (R00904, EC 1.2.1.3, 1.2.1.5). Catalysed by aldehyde dehydrogenase (NAD+): 106677483, 106677484, 106678556, 106681371, 106688456; aldehyde dehydrogenase (NAD(P)+): 106688207, 106691446; aldehyde dehydrogenase family 7 member A1: Aldh7A1.
- N-Acetyl-alpha-D-galactosamine 1-phosphate <=> UDP-N-acetyl-D-galactosamine. UTP + N-Acetyl-alpha-D-galactosamine 1-phosphate <=> Diphosphate + UDP-N-acetyl-D-galactosamine (R10183, EC 2.7.7.83). Catalysed by UDP-N-acetylglucosamine/UDP-N-acetylgalactosamine diphosphorylase: mmy.
- Androstenedione <=> Testosterone. Testosterone + NAD+ <=> Androstenedione + NADH + H+ (R01836, EC 1.1.1.239). Catalysed by 17beta-estradiol 17-dehydrogenase / 3alpha(17beta)-hydroxysteroid dehydrogenase (NAD+) / 3-oxoacyl-[acyl-carrier protein] reductase alpha subunit: 106681696.
- Testosterone <=> Dihydrotestosterone. Dihydrotestosterone + NADP+ <=> Testosterone + NADPH + H+ (R02497, EC 1.3.1.22). Catalysed by 3-oxo-5-alpha-steroid 4-dehydrogenase 3 / polyprenol reductase: 106682440.
- N4-Acetylaminobutanal <=> 4-Acetamidobutanoate. N4-Acetylaminobutanal + NAD+ + H2O <=> 4-Acetamidobutanoate + NADH + H+ (R05050, EC 1.2.1.3). Catalysed by aldehyde dehydrogenase (NAD+): 106677483, 106677484, 106678556, 106681371, 106688456; aldehyde dehydrogenase family 7 member A1: Aldh7A1.
- (S)-Malate <=> Pyruvate + CO2. (S)-Malate + NADP+ <=> Pyruvate + CO2 + NADPH + H+ (R00216, EC 1.1.1.40). Catalysed by malate dehydrogenase (oxaloacetate-decarboxylating)(NADP+): Men-b (106678725), 106679134.
- Sulfate <=> Adenylyl sulfate. ATP + Sulfate <=> Diphosphate + Adenylyl sulfate (R00529, EC 2.7.7.4). Catalysed by 3'-phosphoadenosine 5'-phosphosulfate synthase: Papss (106678938).
- Adenylyl sulfate <=> 3'-Phosphoadenylyl sulfate. ATP + Adenylyl sulfate <=> ADP + 3'-Phosphoadenylyl sulfate (R00509, EC 2.7.1.25). Catalysed by 3'-phosphoadenosine 5'-phosphosulfate synthase: Papss.
- 2,5-Dioxopentanoate <=> 2-Oxoglutarate. 2,5-Dioxopentanoate + NADP+ + H2O <=> 2-Oxoglutarate + NADPH + H+ (R00264, EC 1.2.1.3). Catalysed by aldehyde dehydrogenase (NAD+): 106677483, 106677484, 106678556, 106681371, 106688456.
- Phenylpyruvate <=> L-Phenylalanine. L-Phenylalanine + 2-Oxoglutarate <=> Phenylpyruvate + L-Glutamate (R00694, EC 2.6.1.1, 2.6.1.5). Catalysed by tyrosine aminotransferase: 106684088; aspartate aminotransferase, cytoplasmic: 106682231, Got1; aspartate aminotransferase, mitochondrial: Got2.
- L-Glutamate 5-semialdehyde <=> L-Glutamate. L-Glutamate 5-semialdehyde + NADP+ + H2O <=> L-Glutamate + NADPH + H+ (R13148, EC 1.2.1.88). Catalysed by 1-pyrroline-5-carboxylate dehydrogenase: P5CDh1 (106680728).
- Sarcosine <=> Glycine. Sarcosine + Tetrahydrofolate + Electron-transferring flavoprotein <=> Glycine + 5,10-Methylenetetrahydrofolate + Reduced electron-transferring flavoprotein (R00611, EC 1.5.8.3). Catalysed by sarcosine dehydrogenase: Sardh (106690642).
- D-Mannose 6-phosphate <=> 3-Deoxy-D-glycero-D-galacto-non-2-ulopyranosonate 9-phosphate. Phosphoenolpyruvate + D-Mannose 6-phosphate + H2O <=> 3-Deoxy-D-glycero-D-galacto-non-2-ulopyranosonate 9-phosphate + Orthophosphate (R11439, EC 2.5.1.132). Catalysed by sialic acid synthase: NANS.
- 3-Deoxy-D-glycero-D-galacto-non-2-ulopyranosonate <=> CMP-3-deoxy-D-glycero-D-galacto-non-2-ulopyranosonate. CTP + 3-Deoxy-D-glycero-D-galacto-non-2-ulopyranosonate <=> Diphosphate + CMP-3-deoxy-D-glycero-D-galacto-non-2-ulopyranosonate (R11441, EC 2.7.7.92). Catalysed by N-acylneuraminate/3-deoxy-D-glycero-D-galacto-nononate cytidylyltransferase: Csas.
- UDP-glucuronate <=> UDP-D-xylose. UDP-glucuronate <=> UDP-D-xylose + CO2 (R01384, EC 4.1.1.35). Catalysed by UDP-glucuronate decarboxylase: Uxs (106677852).
- N-Acetyl-D-glucosamine <=> N-Acetyl-D-glucosamine 6-phosphate. ATP + N-Acetyl-D-glucosamine <=> ADP + N-Acetyl-D-glucosamine 6-phosphate (R01201, EC 2.7.1.59). Catalysed by N-acetylglucosamine kinase: Nagk (106688997).
- L-Ornithine <=> Putrescine. L-Ornithine <=> Putrescine + CO2 (R00670, EC 4.1.1.17). Catalysed by ornithine decarboxylase: 106692729.
- Betaine aldehyde <=> Betaine. Betaine aldehyde + NAD+ + H2O <=> Betaine + NADH + 2 H+ (R02565, EC 1.2.1.8). Catalysed by aldehyde dehydrogenase family 7 member A1: Aldh7A1.
- Betaine aldehyde <=> Betaine. Betaine aldehyde + NADP+ + H2O <=> Betaine + NADPH + 2 H+ (R02566, EC 1.2.1.8). Catalysed by aldehyde dehydrogenase family 7 member A1: Aldh7A1.
- Lactosylceramide <=> Globotriaosylceramide. UDP-D-galactose + Lactosylceramide <=> UDP + Globotriaosylceramide (R05960, EC 2.4.1.228). Catalysed by lactosylceramide 4-alpha-galactosyltransferase: 106685363, 106687390.
- Lc3Cer <=> Lc4Cer. UDP-D-galactose + Lc3Cer <=> UDP + Lc4Cer (R06006, EC 2.4.1.86). Catalysed by beta-1,3-galactosyltransferase 1: 106681718.
- Hexadecanoic acid <=> Palmitoyl-CoA. ATP + Hexadecanoic acid + CoA <=> AMP + Palmitoyl-CoA + Diphosphate (R01280, EC 6.2.1.3). Catalysed by long-chain-fatty-acid---CoA ligase: 106681972, Acsl (106684455).
- Ubiquinone + NADH + H+ => Ubiquinol + NAD+. Ubiquinone + NADH + H+ + 4 H+ <=> Ubiquinol + NAD+ + 4 H+ (R11945, EC 7.1.1.2). Catalysed by NADH-ubiquinone oxidoreductase chain 1: 106685853, ND1 (8457893); NADH-ubiquinone oxidoreductase chain 2: ND2 (8457894); NADH-ubiquinone oxidoreductase chain 3: ND3 (8457887); NADH-ubiquinone oxidoreductase chain 4: 112211071, ND4 (8457889); NADH-ubiquinone oxidoreductase chain 4L: ND4L (8457890); NADH-ubiquinone oxidoreductase chain 5: ND5 (8457888); NADH-ubiquinone oxidoreductase chain 6: ND6 (8457891); NADH dehydrogenase (ubiquinone) Fe-S protein 1: ND-75 (106691315); NADH dehydrogenase (ubiquinone) Fe-S protein 2: 106680026; NADH dehydrogenase (ubiquinone) Fe-S protein 3: ND-30 (106677906); NADH dehydrogenase (ubiquinone) Fe-S protein 7: 106682099; NADH dehydrogenase (ubiquinone) Fe-S protein 8: ND-23 (106679849); NADH dehydrogenase (ubiquinone) flavoprotein 1: ND-51 (106691581); NADH dehydrogenase (ubiquinone) flavoprotein 2: ND-24 (106679566).
- Ubiquinone + Succinate <=> Ubiquinol + Fumarate (R13223, EC 1.3.5.1). Catalysed by succinate dehydrogenase (ubiquinone) flavoprotein subunit: 106682162, 106682164; succinate dehydrogenase (ubiquinone) iron-sulfur subunit: 106691284, 106692075.
- D-Ribose 5-phosphate <=> 5-Phospho-alpha-D-ribose 1-diphosphate. ATP + D-Ribose 5-phosphate <=> AMP + 5-Phospho-alpha-D-ribose 1-diphosphate (R01049, EC 2.7.6.1). Catalysed by ribose-phosphate pyrophosphokinase: Prps (106689316).
- (Glc)3 (GlcNAc)2 (Man)9 (PP-Dol)1 + Protein asparagine <=> Dolichyl diphosphate + (Glc)3 (GlcNAc)2 (Man)9 (Asn)1. Protein asparagine + G00008 <=> Dolichyl diphosphate + G00009 (R05976, EC 2.4.99.18). Catalysed by dolichyl-diphosphooligosaccharide---protein glycosyltransferase subunit 4: 106688601; dolichyl-diphosphooligosaccharide---protein glycosyltransferase: Stt3A (106683782), Stt3B (106686144); dolichyl-diphosphooligosaccharide---protein glycosyltransferase subunit 1 (ribophorin I): 106680009; dolichyl-diphosphooligosaccharide---protein glycosyltransferase subunit 2 (ribophorin II): OstDelta (106692473); dolichyl-diphosphooligosaccharide---protein glycosyltransferase subunit DAD1/OST2: Dad1 (106684770); dolichyl-diphosphooligosaccharide---protein glycosyltransferase subunit DDOST/WBP1: Ost48 (106679340).
- Malonyl-[acyl-carrier protein] + Hexadecanoyl-[acp] <=> 3-Oxostearoyl-[acp]. Hexadecanoyl-[acp] + Malonyl-[acyl-carrier protein] <=> 3-Oxostearoyl-[acp] + Acyl-carrier protein + CO2 (R07762, EC 2.3.1.179, 2.3.1.199). Catalysed by 3-oxoacyl-[acyl-carrier-protein] synthase II: 106678385; elongation of very long chain fatty acids protein 6: Baldspot (106680939).
- Tetradecanoyl-[acp] <=> Tetradecanoic acid. Tetradecanoyl-[acp] + H2O <=> Acyl-carrier protein + Tetradecanoic acid (R08159, EC 3.1.2.14). Catalysed by fatty acid synthase, animal type: FASN3, 106687012, 106687027, 106689658, 106690460, 106690461.
- Hexadecanoyl-[acp] <=> Hexadecanoic acid. Hexadecanoyl-[acp] + H2O <=> Acyl-carrier protein + Hexadecanoic acid (R01706, EC 2.3.1.85). Catalysed by fatty acid synthase, animal type: FASN3, 106687012, 106687027, 106689658, 106690460, 106690461.
- Hexadecanoic acid <=> Palmitoyl-CoA. Palmitoyl-CoA + H2O <=> CoA + Hexadecanoic acid (R01274, EC 3.1.2.22). Catalysed by palmitoyl-protein thioesterase: Ppt1 (106677677), Ppt2 (106683678).
- Palmitoyl-CoA + Retinol <=> CoA + Retinyl palmitate (R02367, EC 2.3.1.76). Catalysed by diacylglycerol O-acyltransferase 1: mdy.
- Retinol <=> Retinal. Retinol + NAD+ <=> Retinal + NADH + H+ (R02124, EC 1.1.1.1). Catalysed by S-(hydroxymethyl)glutathione dehydrogenase / alcohol dehydrogenase: Fdh (106686876).
- Retinal <=> beta-Carotene. beta-Carotene + Oxygen <=> 2 Retinal (R00032, EC 1.13.11.63). Catalysed by beta-carotene 15,15'-dioxygenase: 106681006.
- Retinoate <=> all-trans-4-Hydroxyretinoic acid. Retinoate + [Reduced NADPH---hemoprotein reductase] + Oxygen <=> all-trans-4-Hydroxyretinoic acid + [Oxidized NADPH---hemoprotein reductase] + H2O (R08392, EC 1.14.14.1). Catalysed by cytochrome P450 family 3 subfamily A: 106680993, 106691458, 106691459.
- Links Retinol and Retinyl ester. Acyl-CoA + Retinol <=> CoA + Retinyl ester (R02366, EC 2.3.1.76). Catalysed by diacylglycerol O-acyltransferase 1: mdy.

Name of this pathway: Metabolic pathways - Halyomorpha halys (brown marmorated stink bug)
KEGG pathway hhal01100
